One subsystem of Bifidobacterium_34 (cgj-tang/MAMBO_MCMC_run), a genome-scale metabolic model of an organism or community that the file does not name: 5 reactions and 1 gene.
The model file names no subsystems; reactions are grouped by the subsystem or pathway that their identifiers have in BiGG, VMH, KEGG or MetaCyc, so a group may be only a fragment of its pathway.

reaction | equation | compartment | EC | gene rule | PMID
Carbonic acid hydro-lyase | H+ + H2CO3 ⇌ H2O + CO2 | cytosol_0 | 4.2.1.1 | kb|g.1296.peg.1002 | -
carbamate hydro-lyase | 2 H+ + Carbamate ⇌ CO2 + NH3 | cytosol_0 | 3.5.1.110, 4.2.1.104 | unknown gene | -
ammonia:ferricytochrome-c oxidoreductase | 2 H2O + NH3 + 6 Cytochrome c3+ → 8 H+ + Nitrite + 6 Cytochrome c2+ | cytosol_0 | 1.7.2.2 | unknown gene | -
Ammonia:ferredoxin oxidoreductase | 8 H+ + Nitrite + 6 Reducedferredoxin → 2 H2O + NH3 + 6 Oxidizedferredoxin | cytosol_0 | 1.7.7.1 | unknown gene | -
reduced ferredoxin:dinitrogen oxidoreductase (ATP-hydrolysing) | 16 ADP + 16 Phosphate + 2 NH3 + 6 H+ + 8 Oxidizedferredoxin + H2 → 16 H2O + 16 ATP + N2 + 8 Reducedferredoxin | cytosol_0 | 1.18.6.1 | unknown gene | -

Subsystem: Nitrogen metabolism